Glycolysis / Gluconeogenesis in Desulfovibrio fairfieldensis
Subsystem of 44742.4 (emmamglass/ProbioticsAndWomensHealth), a genome-scale metabolic model of Desulfovibrio fairfieldensis. It holds 20 reactions and 39 genes.
The model file names no subsystems; reactions are grouped by the subsystem or pathway that their identifiers have in BiGG, VMH, KEGG or MetaCyc, so a group may be only a fragment of its pathway.
Identifiers like dfi:AXF13_02235 are KEGG genes, often of other species, which seem to stand in for this genome's matching genes.

1. 2-Phospho-D-glycerate 2,3-phosphomutase, EC 5.4.2.1, 5.4.2.11, 5.4.2.12
   3-Phosphoglycerate <-> 2-Phospho-D-glycerate  (cytosol)
   Genes: dfi:AXF13_02235

2. 14-3-2-protein, EC 4.2.1.11
   2-Phospho-D-glycerate <-> H2O + Phosphoenolpyruvate  (cytosol)
   Genes: dfi:AXF13_15030 or dfi:AXF13_15545 or dfi:AXF13_11540

3. ATP:pyruvate 2-O-phosphotransferase, EC 2.7.1.40
   ADP + Phosphoenolpyruvate + H+ <-> ATP + Pyruvate  (cytosol)
   Genes: dfi:AXF13_07360

4. pyruvate dehydrogenase E1 component alpha subunit, EC 1.2.4.1, 2.2.1.6, 4.1.1.1
   Pyruvate + TPP + H+ -> CO2 + 2-Hydroxyethyl-ThPP  (cytosol)
   Genes: dfi:AXF13_01645 or dfi:AXF13_01640 or dfi:AXF13_12855 or rub:GBA63_11955 or dvm:DvMF_2624

5. pyruvate synthase, EC 1.2.7.-, 1.2.7.1
   CoA + Pyruvate + 2 Oxidizedferredoxin <-> CO2 + Acetyl-CoA + H+ + 2 Reducedferredoxin  (cytosol)
   Genes: sazo:D1868_06305 or msub:BK009_10875 or dfi:AXF13_14930 or dfi:AXF13_14935 or aco:Amico_1314 or dfi:AXF13_15615

6. Enzyme N6-(Dihydrolipoyl)Lysine:Nad+ Oxidoreductase; Dihydrolipoyl Dehydrogenase, EC 1.8.1.4
   Dihydrolipoamide-E + NAD <-> Enzyme N6-(lipoyl)lysine + NADH + H+  (cytosol)
   Genes: dfi:AXF13_05665

7. ALCOHOL-DEHYDROG-RXN, EC 1.1.1.1, 1.1.1.71
   Ethanol + NAD <-> NADH + H+ + Acetaldehyde  (cytosol)
   Genes: rue:DT065_14120 or bfr:BF1290 or pca:Pcar_2847 or dfi:AXF13_01565 or dfi:AXF13_04215 or pca:Pcar_2506

8. 3-PGK, EC 2.7.2.3
   ATP + 3-Phosphoglycerate <-> 1,3-Bisphospho-D-glycerate + ADP  (cytosol)
   Genes: dsd:GD606_04755 or dfi:AXF13_10900

9. 3-phosphoglyceraldehyde dehydrogenase, EC 1.2.1.12, 1.2.1.59
   Glyceraldehyde3-phosphate + NAD + Phosphate <-> NADH + H+ + 1,3-Bisphospho-D-glycerate  (cytosol)
   Genes: dfi:AXF13_14405 or dfi:AXF13_14950

10. Phosphoglucomutase, EC 5.4.2.2, 5.4.2.5
   Glucose-1-phosphate <-> D-glucose-6-phosphate  (cytosol)
   Genes: dfi:AXF13_06185 or salx:SALLE_v1c03860

11. Glucose-6-Phosphate Isomerase, EC 5.1.3.15, 5.3.1.9
   D-glucose-6-phosphate <-> beta-D-Glucose 6-phosphate  (cytosol)
   Genes: dfi:AXF13_02640 or stek:AXG53_18125

12. Glucose-6-Phosphate Isomerase, EC 5.3.1.9
   beta-D-Glucose 6-phosphate <-> D-fructose-6-phosphate  (cytosol)
   Genes: dfi:AXF13_02640

13. Glucokinase, EC 2.7.1.1, 2.7.1.2
   ATP + beta-D-Glucose <-> ADP + H+ + beta-D-Glucose 6-phosphate  (cytosol)
   Genes: dfi:AXF13_04475

14. Acetyl-Coa Synthetase, EC 6.2.1.1
   ATP + CoA + Acetate -> PPi + AMP + Acetyl-CoA + H+  (cytosol)
   Genes: dfi:AXF13_10380

15. ATP:alpha-D-glucose 6-phosphotransferase, EC 2.7.1.1, 2.7.1.2
   ATP + ALPHA-D-GLUCOSE <-> ADP + H+ + 6-O-phosphonato-alpha-D-glucopyranose  (cytosol)
   Genes: dfi:AXF13_04475

16. RXN-6182, EC 5.3.1.9
   6-O-phosphonato-alpha-D-glucopyranose <-> 6-O-phosphonato-beta-D-fructofuranose  (cytosol)
   Genes: dfi:AXF13_02640

17. 6-phosphofructokinase, EC 2.7.1.11
   ATP + 6-O-phosphonato-beta-D-fructofuranose <-> 1,6-di-O-phosphonato-beta-D-fructofuranose + ADP + H+  (cytosol)
   Genes: dfi:AXF13_06240

18. D-fructose 1,6-diphosphatase, EC 3.1.3.11
   H2O + 1,6-di-O-phosphonato-beta-D-fructofuranose <-> Phosphate + 6-O-phosphonato-beta-D-fructofuranose  (cytosol)
   Genes: dfi:AXF13_06310 or dfi:AXF13_01800

19. 1,6-Diphosphofructose aldolase, EC 4.1.2.13
   1,6-di-O-phosphonato-beta-D-fructofuranose <-> Glycerone-phosphate + Glyceraldehyde3-phosphate  (cytosol)
   Genes: dfi:AXF13_14410 or dfi:AXF13_12000

20. Triosephosphate Isomerase, EC 5.3.1.1
   Glyceraldehyde3-phosphate <-> Glycerone-phosphate  (cytosol)
   Genes: dfi:AXF13_06410

Genes: dfi:AXF13_02235, dfi:AXF13_01645, dfi:AXF13_01640, dfi:AXF13_12855, rub:GBA63_11955, dvm:DvMF_2624, dfi:AXF13_02640, stek:AXG53_18125, dfi:AXF13_05665, rue:DT065_14120, bfr:BF1290, pca:Pcar_2847, dfi:AXF13_01565, dfi:AXF13_04215, pca:Pcar_2506, sazo:D1868_06305, msub:BK009_10875, dfi:AXF13_14930, dfi:AXF13_14935, aco:Amico_1314, dfi:AXF13_15615, dsd:GD606_04755, dfi:AXF13_10900, dfi:AXF13_15030, dfi:AXF13_15545, dfi:AXF13_11540, dfi:AXF13_06185, salx:SALLE_v1c03860, dfi:AXF13_14405, dfi:AXF13_14950, dfi:AXF13_06240, dfi:AXF13_06310, dfi:AXF13_01800, dfi:AXF13_14410, dfi:AXF13_12000, dfi:AXF13_10380, dfi:AXF13_04475, dfi:AXF13_06410, dfi:AXF13_07360